SRR9205640.asm1 (Gibbons-Lab/2021_microbiome_course_data): Folate Metabolism
Organism: an organism or community that the file does not name
17 reactions and 19 genes.
The model file names no subsystems; reactions are grouped by the subsystem or pathway that their identifiers have in BiGG, VMH, KEGG or MetaCyc, so a group may be only a fragment of its pathway.

1. Alkaline phosphatase  Dihydroneopterin (AKP1), EC 3.1.3.1
   2-Amino-4-hydroxy-6-(erythro-1,2,3-trihydroxypropyl)dihydropteridine triphosphate + 3 H2O -> Dihydroneopterin + 2 H+ + 3 Phosphate  (cytosol)
   Genes: k141_37_8 or k141_66_156
   KEGG R04620; MetaNetX MNXR139295

2. Folate reductase (FOLR2), EC 1.5.1.3
   Folate + NADPH + H+ -> 7,8-Dihydrofolate + NADP+  (cytosol)
   Genes: k141_41_177
   Rhea 31103, 31104; KEGG R02236; MetaNetX MNXR97400

3. Formimidoyltransferase cyclodeaminase reversible (FTCD), EC 4.3.1.4
   5-Formiminotetrahydrofolate + 2 H+ -> 5,10-Methenyltetrahydrofolate + Ammonium  (cytosol)
   Genes: k141_19_13
   Rhea 22736, 22737; KEGG R02302; MetaNetX MNXR99667

4. Methenyltetrahydrofolate cyclohydrolase (MTHFC), EC 1.5.1.15, 3.5.4.9
   H2O + 5,10-Methenyltetrahydrofolate <-> 10-Formyltetrahydrofolate + H+  (cytosol)
   Genes: k141_13_297 or k141_19_11 or k141_4_497
   Rhea 23700, 23701; KEGG R01655; MetaNetX MNXR101748

5. Methenyltetrahydrofolate cyclohydrolase (MTHFC_1), EC 1.5.1.15, 3.5.4.9
   H2O + 5,10-Methenyltetrahydrofolate -> 10-Formyltetrahydrofolate + H+  (cytosol)
   Genes: k141_13_297
   Rhea 23700, 23701; KEGG R01655; MetaNetX MNXR101748

6. Methylenetetrahydrofolate dehydrogenase (NADP) (MTHFD), EC 1.5.1.5
   5,10-Methylenetetrahydrofolate + NADP+ <-> 5,10-Methenyltetrahydrofolate + NADPH  (cytosol)
   Genes: k141_13_297 or k141_4_497
   Rhea 22812, 22813; KEGG R01220; MetaNetX MNXR101749

7. Tetrahydrofolate aminomethyltransferase (THFAT), EC 2.1.2.10
   H2O + 5,10-Methenyltetrahydrofolate -> 5-Formyltetrahydrofolate + H+  (cytosol)
   Genes: k141_4_500
   Rhea 34767, 34768; KEGG R02300; MetaNetX MNXR99614

8. Aminomethyltransferase (FOMETRi), EC 2.1.2.10
   5-Formyltetrahydrofolate + H+ -> H2O + 5,10-Methenyltetrahydrofolate  (cytosol)
   Genes: k141_8_151
   Rhea 34767, 34768; KEGG R02300; MetaNetX MNXR99614

9. 5 formethyltetrahydrofolate cyclo ligase (FTHFCL), EC 6.3.3.2
   5-Formyltetrahydrofolate + ATP -> ADP + 5,10-Methenyltetrahydrofolate + Phosphate  (cytosol)
   Genes: k141_22_142
   Rhea 10488, 10489; KEGG R02301; MetaNetX MNXR99668

10. 5-Formyltetrahydrofolate (GLUFT), EC 2.1.2.5
   5-Formyltetrahydrofolate + L-Glutamate -> N-Formyl-L-glutamate + 5,6,7,8-Tetrahydrofolate  (cytosol)
   Genes: k141_19_13
   Rhea 23240, 23241; KEGG R03189; MetaNetX MNXR100282

11. Formate-tetrahydrofolate ligase (FTHFLi), EC 6.3.4.3
   ATP + Formate + 5,6,7,8-Tetrahydrofolate -> 10-Formyltetrahydrofolate + ADP + Phosphate  (cytosol)
   Genes: k141_13_297 or k141_4_497
   Rhea 20221, 20222; KEGG R00943; MetaNetX MNXR99672

12. Glycine Cleavage System (GLYCL), EC 1.4.4.2, 1.8.1.4, 2.1.2.10
   Glycine + NAD+ + 5,6,7,8-Tetrahydrofolate -> CO2 + 5,10-Methylenetetrahydrofolate + NADH + Ammonium  (cytosol)
   Genes: k141_2_29 or (k141_10_13 and k141_2_29 and k141_4_290 and k141_8_151) or (k141_2_29 and k141_4_290 and k141_56_139 and k141_8_151)
   Rhea 27758, 27759; KEGG R01221; MetaNetX MNXR100330

13. Methylenetetrahydrofolate dehydrogenase  NAD (MTHFD2i), EC 1.5.1.15
   5,10-Methylenetetrahydrofolate + NAD+ -> 5,10-Methenyltetrahydrofolate + NADH  (cytosol)
   Genes: k141_13_297
   Rhea 22892, 22893; KEGG R01218; MetaNetX MNXR101750

14. 5,10-methylenetetrahydrofolate reductase (NADH) (MTHFR2), EC 1.5.1.20
   2 H+ + 5,10-Methylenetetrahydrofolate + NADH -> 5-Methyltetrahydrofolate + NAD+  (cytosol)
   Genes: k141_3_41
   Rhea 19821, 19822; KEGG R07168; MetaNetX MNXR101751

15. 5 10 methylenetetrahydrofolatereductase  NADPH (MTHFR3), EC 1.5.1.20
   2 H+ + 5,10-Methylenetetrahydrofolate + NADPH -> 5-Methyltetrahydrofolate + NADP+  (cytosol)
   Genes: k141_13_276 or k141_3_41
   Rhea 19817, 19818; KEGG R01224; MetaNetX MNXR101752

16. 2-amino-4-hydroxy-6-hydroxymethyldihydropteridine diphosphokinase (HPPK)
   2 Amino 4 hydroxy 6 hydroxymethyl 7 8 dihydropteridine + ATP -> 2 Amino 4 hydroxy 6 hydroxymethyl 7 8 dihydropteridine diphosphate + AMP + H+  (cytosol)
   Genes: k141_16_154 or k141_18_20 or k141_7_15
   MetaNetX MNXR138523

17. Dihydropteroate synthase (FOLD3), EC 2.5.1.15
   2 Amino 4 hydroxy 6 hydroxymethyl 7 8 dihydropteridine diphosphate + 4-Aminobenzoate -> Dihydropteroate + Diphosphate  (cytosol)
   Genes: k141_16_154
   MetaNetX MNXR143108